One subsystem of Stanieria-Cyanosphaera (paromita98/RECONSTRUCTION-OF-GENOME-SCALE-METABOLIC-MODEL), a genome-scale metabolic model of Stanieria cyanosphaera: 8 reactions and 1 gene.

1. sn-Glycerol-3-phosphate:NAD+ 2-oxidoreductase, EC 1.1.1.8
   H+ + NADH + Glycerone-phosphate => NAD + Glycerol-3-phosphate  (cytosol)
   Genes: NC_019748_1_3718543_3719454
   KEGG R00842; MetaNetX MNXR99876

2. glycerol-3-phosphate dehydrogenase (menaquinone 7), EC 1.1.5.3
   Glycerol-3-phosphate + Menaquinone 7 => Glycerone-phosphate + mql7  (cytosol)

3. sn-glycerol 3-phosphate:ubiquinone-8 oxidoreductase, EC 1.1.5.3
   Glycerol-3-phosphate + Ubiquinone-8 => Glycerone-phosphate + Ubiquinol-8  (cytosol)

4. glycerol-3-phosphate dehydrogenase (menaquinone-8), EC 1.1.5.3
   Glycerol-3-phosphate + Menaquinone 8 => Glycerone-phosphate + Menaquinol 8  (cytosol)

5. anaerobic glycerol-3-phosphate dehydrogenase, EC 1.1.5.3
   Glycerol-3-phosphate + 2-Demethylmenaquinone 8 => Glycerone-phosphate + 2-Demethylmenaquinol 8  (cytosol)

6. glycerol-3-phosphate dehydrogenase (methylmenaquinone 7), EC 1.1.5.3
   Glycerol-3-phosphate + methylmenaquinone 7 => Glycerone-phosphate + methymenaquinol 7  (cytosol)

7. sn-glycerol 3-phosphate:ubiquinone oxidoreductase, EC 1.1.5.3
   Glycerol-3-phosphate + Q => Glycerone-phosphate + QH2  (cytosol)

8. sn-glycerol 3-phosphate:quinone oxidoreductase, EC 1.1.5.3
   Glycerol-3-phosphate + Chinone => Glycerone-phosphate + Quinol  (cytosol)

Subsystem: glycerol-3-phosphate shuttle